Bisphenol degradation in Clostridium beijerinckii (strain ATCC 51743 / NCIMB 8052)
Subsystem of Path2Models BMID000000141239, a genome-scale metabolic model of Clostridium beijerinckii (strain ATCC 51743 / NCIMB 8052). It holds 1 reaction and 2 genes.
The model assigns no subsystems; reactions are grouped by the KEGG pathway of their KEGG reaction, so a group may be only a fragment of its pathway. Arrows are two-way because the pipeline did not curate directions.

1. R06891, EC 1.1.1.-
   H(+) + NADH(2-) + 4'-hydroxyacetophenone ⇌ 4-(1-hydroxyethyl)phenol + NAD(+)  (intracellular)
   Genes: Cbei_1932 or Cbei_2421
   KEGG R06891

Genes: Cbei_1932, Cbei_2421